A KEGG organism pathway
Organism: Malassezia japonica (Eukaryotes > Fungi > Basidiomycetes > Malasseziomycetes)
Derived from the reference map by orthology, which does not show that the pathway is active here.
Only part of this genome's gene assignments is listed here.

[Reactions]
  Fumarate <=> (S)-Malate. (S)-Malate <=> Fumarate + H2O (R01082, EC 4.2.1.2). Catalysed by fumarate hydratase, class II: FUM1 (85224093).
  Pyruvate <=> Oxaloacetate. ATP + Pyruvate + HCO3- <=> ADP + Orthophosphate + Oxaloacetate (R00344, EC 6.4.1.1). Catalysed by pyruvate carboxylase: PYC1 (85224631).
  Isocitrate <=> cis-Aconitate. Isocitrate <=> cis-Aconitate + H2O (R01900, EC 4.2.1.3). Catalysed by aconitate hydratase: ACO1 (85225538).
  cis-Aconitate <=> Citrate. Citrate <=> cis-Aconitate + H2O (R01325, EC 4.2.1.3). Catalysed by aconitate hydratase: ACO1.
  Citrate <=> Acetyl-CoA. ATP + Citrate + CoA <=> ADP + Orthophosphate + Acetyl-CoA + Oxaloacetate (R00352, EC 2.3.3.8). Catalysed by ATP citrate (pro-S)-lyase: acl1 (85226813).
  3-Phospho-D-glyceroyl phosphate <=> D-Glyceraldehyde 3-phosphate. D-Glyceraldehyde 3-phosphate + Orthophosphate + NAD+ <=> 3-Phospho-D-glyceroyl phosphate + NADH + H+ (R01061, EC 1.2.1.12). Catalysed by glyceraldehyde 3-phosphate dehydrogenase (phosphorylating): MJAP1_002115 (85225764).
  D-Glyceraldehyde 3-phosphate <=> Glycerone phosphate (R01015, EC 5.3.1.1). Catalysed by triosephosphate isomerase (TIM): TPI1 (85227612).
  Acetate <=> Acetyl-CoA. ATP + Acetate + CoA <=> AMP + Diphosphate + Acetyl-CoA (R00235, EC 6.2.1.1). Catalysed by acetyl-CoA synthetase: ACS1 (85226676).
  Glycerone <=> Glycerone phosphate. ATP + Glycerone <=> ADP + Glycerone phosphate (R01011, EC 2.7.1.29). Catalysed by triose/dihydroxyacetone kinase / FAD-AMP lyase (cyclizing): MJAP1_003462 (85227113).
  Adenylyl sulfate <=> 3'-Phosphoadenylyl sulfate. ATP + Adenylyl sulfate <=> ADP + 3'-Phosphoadenylyl sulfate (R00509, EC 2.7.1.25). Catalysed by adenylylsulfate kinase: MET14 (85226298).
  Succinate <=> Succinyl-CoA. ITP + Succinate + CoA <=> IDP + Orthophosphate + Succinyl-CoA (R00727, EC 6.2.1.4). Catalysed by succinyl-CoA synthetase beta subunit: MJAP1_000150 (85223799).
  Pyruvate <=> Phosphoenolpyruvate. ATP + Pyruvate <=> ADP + Phosphoenolpyruvate (R00200, EC 2.7.1.40). Catalysed by pyruvate kinase: PYK1 (85225292).
  L-Glutamate <=> L-Glutamyl-tRNA(Glu). tRNA(Glu) + L-Glutamate + ATP <=> L-Glutamyl-tRNA(Glu) + Diphosphate + AMP (R05578, EC 6.1.1.17). Catalysed by glutamyl-tRNA synthetase: GUS1 (85226786).
  Precorrin 2 <=> Sirohydrochlorin. Precorrin 2 + NAD+ <=> Sirohydrochlorin + NADH + H+ (R03947, EC 1.3.1.76). Catalysed by precorrin-2 dehydrogenase / sirohydrochlorin ferrochelatase: MET8 (85224247).
  Isocitrate <=> 2-Oxoglutarate. Isocitrate + NAD+ <=> 2-Oxoglutarate + CO2 + NADH + H+ (R00709, EC 1.1.1.41). Catalysed by isocitrate dehydrogenase (NAD+): IDH1 (85226731), IDH2_2 (85226732).
  5-Methyltetrahydrofolate <=> 5,10-Methylenetetrahydrofolate. 5-Methyltetrahydrofolate + NADP+ <=> 5,10-Methylenetetrahydrofolate + NADPH + H+ (R01224, EC 1.5.1.53). Catalysed by methylenetetrahydrofolate reductase (NADPH): MET12 (85224163), MET13 (85227291).
  Urea <=> HCO3- + Ammonia. Urea + 2 H2O <=> HCO3- + 2 Ammonia (R13420, EC 3.5.1.5). Catalysed by urease: URE1 (85226402).
  UDP-glucose <=> UDP-glucuronate. UDP-glucose + H2O + 2 NAD+ <=> UDP-glucuronate + 2 NADH + 2 H+ (R00286, EC 1.1.1.22). Catalysed by UDPglucose 6-dehydrogenase: MJAP1_004179 (85227830).
  (R)-Lactate <=> Methylglyoxal. (R)-Lactate <=> Methylglyoxal + H2O (R09796, EC 4.2.1.130). Catalysed by D-lactate dehydratase: MJAP1_003847 (85227498).

[Other genes on the map]
  MJAP1_001907 (85225556): L-glyceraldehyde reductase [K18107; EC 1.1.1.372]
  MJAP1_001908 (85225557): L-glyceraldehyde reductase [K18107; EC 1.1.1.372]

Name of this pathway: Microbial metabolism in diverse environments - Malassezia japonica
KEGG pathway mjp01120
Class: Pathway map
